One subsystem of AGORA2 Streptococcus mutans NFSM1, a genome-scale metabolic model of Streptococcus mutans NFSM1, version 2.01: 147 reactions and 92 genes.

1. 4-aminobenzoic acid transport via proton symport
   4-Aminobenzoate [extracellular space] + H+ [extracellular space] → 4-Aminobenzoate [cytosol] + H+ [cytosol]

2. Acetaldehyde Reversible Transport
   Acetaldehyde [extracellular space] ⇌ Acetaldehyde [cytosol]

3. N-acetylglucosamine transport via proton symport irreversible
   N-acetyl-D-glucosamine [extracellular space] + H+ [extracellular space] → N-acetyl-D-glucosamine [cytosol] + H+ [cytosol]

4. N-Acetyl-D-glucosamine transport via PEP:Pyr PTS, EC 2.7.1.69
   N-acetyl-D-glucosamine [extracellular space] + Phosphoenolpyruvate [cytosol] → N-acetyl-D-glucosamine 6-phosphate(2-) [cytosol] + Pyruvate [cytosol]
   Genes: SMU68_RS02740 and unknown genes

5. R acetoin diffusion
   (R)-Acetoin [extracellular space] ⇌ (R)-Acetoin [cytosol]

6. acetate transporter
   Acetate [extracellular space] ⇌ Acetate [cytosol]

7. adenine transport in via proton symport
   Adenine [extracellular space] + H+ [extracellular space] → Adenine [cytosol] + H+ [cytosol]

8. L-alanyl-L-aspartate transport via ABC system
   L-alanyl-L-aspartate [extracellular space] + ATP [cytosol] + H2O [cytosol] → ADP [cytosol] + L-alanyl-L-aspartate [cytosol] + H+ [cytosol] + phosphate [cytosol]
   Genes: SMU68_RS06230 or SMU68_RS06240 or SMU68_RS06235 or SMU68_RS06250

9. L-alanyl-L-glutamine transport via ABC system
   L-alanyl-L-glutamine [extracellular space] + ATP [cytosol] + H2O [cytosol] → ADP [cytosol] + L-alanyl-L-glutamine [cytosol] + H+ [cytosol] + phosphate [cytosol]
   Genes: SMU68_RS06230 or SMU68_RS06240 or SMU68_RS06235 or SMU68_RS06250

10. L-alanyl-L-glutamate transport via ABC system
   L-alanyl-L-glutamate [extracellular space] + ATP [cytosol] + H2O [cytosol] → ADP [cytosol] + L-alanyl-L-glutamate [cytosol] + H+ [cytosol] + phosphate [cytosol]
   Genes: SMU68_RS06230 or SMU68_RS06240 or SMU68_RS06235 or SMU68_RS06250

11. L-alanylglycine transport via ABC system
   L-alanylglycine [extracellular space] + ATP [cytosol] + H2O [cytosol] → ADP [cytosol] + L-alanylglycine [cytosol] + H+ [cytosol] + phosphate [cytosol]
   Genes: SMU68_RS06230 or SMU68_RS06240 or SMU68_RS06235 or SMU68_RS06250

12. L-alanyl-L-histidine transport via ABC system
   L-alanyl-L-histidine [extracellular space] + ATP [cytosol] + H2O [cytosol] → ADP [cytosol] + L-alanyl-L-histidine [cytosol] + H+ [cytosol] + phosphate [cytosol]
   Genes: SMU68_RS06230 or SMU68_RS06240 or SMU68_RS06235 or SMU68_RS06250

13. L-alanyl-L-leucine transport via ABC system
   L-alanyl-L-leucine [extracellular space] + ATP [cytosol] + H2O [cytosol] → ADP [cytosol] + L-alanyl-L-leucine [cytosol] + H+ [cytosol] + phosphate [cytosol]
   Genes: SMU68_RS06230 or SMU68_RS06240 or SMU68_RS06235 or SMU68_RS06250

14. L-alanyl-L-threonine transport via ABC system
   L-alanyl-L-threonine [extracellular space] + ATP [cytosol] + H2O [cytosol] → ADP [cytosol] + L-alanyl-L-threonine [cytosol] + H+ [cytosol] + phosphate [cytosol]
   Genes: SMU68_RS06230 or SMU68_RS06240 or SMU68_RS06235 or SMU68_RS06250

15. L-Alanine Reversible Transport via Proton Symport
   L-alanine [extracellular space] + H+ [extracellular space] ⇌ L-alanine [cytosol] + H+ [cytosol]

16. arbutin transport via PEP:Pyr PTS
   Arbutin [extracellular space] + Phosphoenolpyruvate [cytosol] → Arbutin 6-phosphate [cytosol] + Pyruvate [cytosol]
   Genes: SMU68_RS05775 and SMU68_RS05775 and SMU68_RS02740 and SMU68_RS05775 and unknown gene

17. L-arabinose transport via ABC system, EC 3.6.3.17
   L-arabinose [extracellular space] + ATP [cytosol] + H2O [cytosol] → ADP [cytosol] + L-arabinose [cytosol] + H+ [cytosol] + phosphate [cytosol]
   Genes: (SMU68_RS02210 and SMU68_RS02215 and SMU68_RS02205) or (SMU68_RS01915 or SMU68_RS02195)

18. L-arganine reversible transport via proton symport
   L-arginine [extracellular space] + H+ [extracellular space] ⇌ L-arginine [cytosol] + H+ [cytosol]

19. arsenobetaine transport in via ABC system
   Arsenobetaine [extracellular space] + ATP [cytosol] + H2O [cytosol] → ADP [cytosol] + Arsenobetaine [cytosol] + H+ [cytosol] + phosphate [cytosol]
   Genes: SMU68_RS01520 and SMU68_RS01525 and SMU68_RS01520

20. L-aspartate reversible transport via proton symport
   L-aspartate [extracellular space] + H+ [extracellular space] ⇌ L-aspartate [cytosol] + H+ [cytosol]

21. Biotin transport via ABC system
   ATP [cytosol] + Biotin [extracellular space] + H2O [cytosol] → ADP [cytosol] + Biotin [cytosol] + H+ [cytosol] + phosphate [cytosol]
   Genes: SMU68_RS09410

22. butanesulfonate transport via ABC system
   ATP [cytosol] + butanesulfonate [extracellular space] + H2O [cytosol] → ADP [cytosol] + butanesulfonate [cytosol] + H+ [cytosol] + phosphate [cytosol]
   Genes: SMU68_RS04000 and unknown genes

23. Benzamide transport via proton symport
   Benzamide [extracellular space] + H+ [extracellular space] ⇌ Benzamide [cytosol] + H+ [cytosol]

24. beta-glucuronidase reaction product export Benzoate
   benzoate [cytosol] → benzoate [extracellular space]

25. Calcium transport via proton antiport, irreversible
   calcium(2+) [extracellular space] + H+ [cytosol] → calcium(2+) [cytosol] + H+ [extracellular space]

26. cadmium transport out via ABC system, EC 3.6.3.3, 3.6.3.46
   ATP [cytosol] + Cadmium [cytosol] + H2O [cytosol] → ADP [cytosol] + Cadmium [extracellular space] + H+ [cytosol] + phosphate [cytosol]
   Genes: SMU68_RS02750

27. cellobiose transport via PEPPyr PTS
   cellobiose [extracellular space] + Phosphoenolpyruvate [cytosol] → 6-Phospho-beta-D-glucosyl-(1,4)-D-glucose [cytosol] + Pyruvate [cytosol]
   Genes: (SMU68_RS07090 and SMU68_RS07080) or SMU68_RS07070

28. L-cysteinylglycine transport via ABC system
   ATP [cytosol] + L-cysteinylglycine [extracellular space] + H2O [cytosol] → ADP [cytosol] + L-cysteinylglycine [cytosol] + H+ [cytosol] + phosphate [cytosol]
   Genes: SMU68_RS06230 or SMU68_RS06240 or SMU68_RS06235 or SMU68_RS06250

29. choline transport via ABC system
   ATP [cytosol] + Choline [extracellular space] + H2O [cytosol] → ADP [cytosol] + Choline [cytosol] + H+ [cytosol] + phosphate [cytosol]
   Genes: SMU68_RS08250 and SMU68_RS08265 and SMU68_RS08255 and SMU68_RS08260

30. Choline ABC transport
   ATP [cytosol] + Choline sulfate [extracellular space] + H2O [cytosol] → ADP [cytosol] + Choline sulfate [cytosol] + H+ [cytosol] + phosphate [cytosol]
   Genes: SMU68_RS08255 and SMU68_RS08260 and SMU68_RS08250 and SMU68_RS08265

31. citrate transport in via proton symport
   Citrate [extracellular space] + H+ [extracellular space] → Citrate [cytosol] + H+ [cytosol]
   Genes: I6L88_RS04290

32. CO2 Transporter via Diffusion
   CO2 [extracellular space] ⇌ CO2 [cytosol]

33. cobalt transport in/out via permease (no H+)
   Co2+ [cytosol] ⇌ Co2+ [extracellular space]
   Genes: SMU68_RS09295

34. L-carnitine transport via ABC system
   ATP [cytosol] + L-Carnitine [extracellular space] + H2O [cytosol] → ADP [cytosol] + L-Carnitine [cytosol] + H+ [cytosol] + phosphate [cytosol]
   Genes: SMU68_RS08255 and SMU68_RS08260 and SMU68_RS08250 and SMU68_RS08265

35. Crotono-betaine ABC transport
   ATP [cytosol] + crotonobetaine [extracellular space] + H2O [cytosol] → ADP [cytosol] + crotonobetaine [cytosol] + H+ [cytosol] + phosphate [cytosol]
   Genes: SMU68_RS01525 and SMU68_RS01520 and SMU68_RS01520

36. L-cysteine transport via ABC system, EC 3.6.3.21
   ATP [cytosol] + L-cysteine [extracellular space] + H2O [cytosol] → ADP [cytosol] + L-cysteine [cytosol] + H+ [cytosol] + phosphate [cytosol]
   Genes: SMU68_RS04230 or SMU68_RS08565

37. diacetyl transport out via proton antiport
   Diacetyl [cytosol] + H+ [extracellular space] → Diacetyl [extracellular space] + H+ [cytosol]

38. Gemcitabine (2,2-difluorodeoxycytidine) Purine nucleoside ABC transporter
   ATP [cytosol] + Gemcitabine [extracellular space] + H2O [cytosol] → ADP [cytosol] + Gemcitabine [cytosol] + H+ [cytosol] + phosphate [cytosol]
   Genes: 857130.3.414_25.peg or 857130.3.415_24.peg or 857130.3.416_23.peg or 857130.3.417_22.peg

39. 2,2-Difluorodeoxyuridine export
   2,2-Difluorodeoxyuridine [cytosol] → 2,2-Difluorodeoxyuridine [extracellular space]
   Genes: 857130.3.414_25.peg or 857130.3.415_24.peg or 857130.3.416_23.peg or 857130.3.417_22.peg

40. ethanesulfonate transport via ABC system
   ATP [cytosol] + ethanesulfonate [extracellular space] + H2O [cytosol] → ADP [cytosol] + ethanesulfonate [cytosol] + H+ [cytosol] + phosphate [cytosol]
   Genes: unknown genes and SMU68_RS04000

41. ethanol reversible transport via proton symport
   Ethanol [extracellular space] + H+ [extracellular space] ⇌ Ethanol [cytosol] + H+ [cytosol]

42. iron (II) transport via ABC system
   ATP [cytosol] + Fe2+ [extracellular space] + H2O [cytosol] → ADP [cytosol] + Fe2+ [cytosol] + H+ [cytosol] + phosphate [cytosol]
   Genes: SMU68_RS03165

43. iron (III) transport via ABC system, EC 3.6.3.30
   ATP [cytosol] + Fe3+ [extracellular space] + H2O [cytosol] → ADP [cytosol] + Fe3+ [cytosol] + H+ [cytosol] + phosphate [cytosol]

44. Ferrichrome transport via ABC module
   ATP [cytosol] + Ferrichrome [extracellular space] + H2O [cytosol] → ADP [cytosol] + Ferrichrome [cytosol] + H+ [cytosol] + phosphate [cytosol]
   Genes: SMU68_RS06855 and unknown genes

45. iron (III) dicitrate transport via ABC system
   ATP [cytosol] + 2 Citrate [extracellular space] + Fe3+ [extracellular space] + H2O [cytosol] → ADP [cytosol] + 2 Citrate [cytosol] + Fe3+ [cytosol] + H+ [cytosol] + phosphate [cytosol]
   Genes: SMU68_RS06860

46. Folate transport via ECF transporter
   ATP [cytosol] + Folate [extracellular space] + H2O [cytosol] → ADP [cytosol] + Folate [cytosol] + H+ [cytosol] + phosphate [cytosol]

47. formate transport via diffusion
   Formate [extracellular space] ⇌ Formate [cytosol]

48. D-fructose transport via PEP:Pyr PTS
   D-Fructose [extracellular space] + Phosphoenolpyruvate [cytosol] → D-Fructose 1-phosphate [cytosol] + Pyruvate [cytosol]
   Genes: SMU68_RS02740 and SMU68_RS08075 and unknown gene and SMU68_RS08075 and SMU68_RS08075

49. Transport of D-Fructose via Uniport
   D-Fructose [extracellular space] ⇌ D-Fructose [cytosol]

50. Galactitol transport via PEP:Pyr PTS
   galactitol [extracellular space] + Phosphoenolpyruvate [cytosol] → Galactitol 1-phosphate [cytosol] + Pyruvate [cytosol]
   Genes: unknown genes and SMU68_RS02740 and unknown gene

51. D-galactose transport via ABC system, EC 3.6.3.17
   ATP [cytosol] + D-Galactose [extracellular space] + H2O [cytosol] → ADP [cytosol] + D-Galactose [cytosol] + H+ [cytosol] + phosphate [cytosol]

52. D-glucosamine transport via PEP:Pyr PTS
   D-Glucosamine [extracellular space] + Phosphoenolpyruvate [cytosol] → D-Glucosamine 6-phosphate [cytosol] + Pyruvate [cytosol]
   Genes: unknown gene and SMU68_RS02740

53. gbbtn[c] ABC transport
   ATP [cytosol] + gamma-butyrobetaine [extracellular space] + H2O [cytosol] → ADP [cytosol] + gamma-butyrobetaine [cytosol] + H+ [cytosol] + phosphate [cytosol]
   Genes: SMU68_RS01525 and SMU68_RS01520 and SMU68_RS01520

54. D-glucose transport via ABC system, EC 3.6.3.17
   ATP [cytosol] + D-glucose [extracellular space] + H2O [cytosol] → ADP [cytosol] + D-glucose [cytosol] + H+ [cytosol] + phosphate [cytosol]
   Genes: (SMU68_RS02205 and SMU68_RS02215 and SMU68_RS02210) or (SMU68_RS01915 or SMU68_RS02195)

55. D-glucose transport via PEP:Pyr PTS
   D-glucose [extracellular space] + Phosphoenolpyruvate [cytosol] → D-Glucose 6-phosphate [cytosol] + Pyruvate [cytosol]
   Genes: (SMU68_RS02740 and unknown genes or (SMU68_RS02790 and SMU68_RS02790)

56. L-glutamine transport via ABC system, EC 3.6.3.21
   ATP [cytosol] + L-glutamine [extracellular space] + H2O [cytosol] → ADP [cytosol] + L-glutamine [cytosol] + H+ [cytosol] + phosphate [cytosol]
   Genes: (SMU68_RS03155 or SMU68_RS07765) and (SMU68_RS02835 or SMU68_RS02840 or SMU68_RS07770) and SMU68_RS07770

57. L-glutamate transport via proton symport, reversible
   L-glutamate [extracellular space] + H+ [extracellular space] ⇌ L-glutamate [cytosol] + H+ [cytosol]

58. Glycyl-L-asparagine transport via ABC system
   ATP [cytosol] + Glycyl-L-asparagine [extracellular space] + H2O [cytosol] → ADP [cytosol] + Glycyl-L-asparagine [cytosol] + H+ [cytosol] + phosphate [cytosol]
   Genes: SMU68_RS06230 or SMU68_RS06240 or SMU68_RS06235 or SMU68_RS06250

59. Glycyl-L-aspartate transport via ABC system
   ATP [cytosol] + Glycyl-L-aspartate [extracellular space] + H2O [cytosol] → ADP [cytosol] + Glycyl-L-aspartate [cytosol] + H+ [cytosol] + phosphate [cytosol]
   Genes: SMU68_RS06230 or SMU68_RS06240 or SMU68_RS06235 or SMU68_RS06250

60. Glycine betaine transport via ABC system
   ATP [cytosol] + glycine betaine [extracellular space] + H2O [cytosol] → ADP [cytosol] + glycine betaine [cytosol] + H+ [cytosol] + phosphate [cytosol]
   Genes: (SMU68_RS01520 and SMU68_RS01525 and SMU68_RS01520) or SMU68_RS01690 or SMU68_RS01685 or SMU68_RS01525

61. Gly-Cys ABC transporter
   ATP [cytosol] + Gly-Cys [extracellular space] + H2O [cytosol] → ADP [cytosol] + Gly-Cys [cytosol] + H+ [cytosol] + phosphate [cytosol]
   Genes: SMU68_RS06230 or SMU68_RS06240 or SMU68_RS06235 or SMU68_RS06250

62. Glycyl-L-glutamine transport via ABC system
   ATP [cytosol] + Glycyl-L-glutamine [extracellular space] + H2O [cytosol] → ADP [cytosol] + Glycyl-L-glutamine [cytosol] + H+ [cytosol] + phosphate [cytosol]
   Genes: SMU68_RS06230 or SMU68_RS06240 or SMU68_RS06235 or SMU68_RS06250

63. Glycyl-L-glutamate transport via ABC system
   ATP [cytosol] + Glycyl-L-glutamate [extracellular space] + H2O [cytosol] → ADP [cytosol] + Glycyl-L-glutamate [cytosol] + H+ [cytosol] + phosphate [cytosol]
   Genes: SMU68_RS06230 or SMU68_RS06240 or SMU68_RS06235 or SMU68_RS06250

64. Transport of Glycylleucine by the Apical Pept1 Amino Acid Transporters
   Glycylleucine [extracellular space] + H+ [extracellular space] → Glycylleucine [cytosol] + H+ [cytosol]
   Genes: SMU68_RS06230 or SMU68_RS06240 or SMU68_RS06235 or SMU68_RS06250

65. Glycyl-L-methionine transport via ABC system
   ATP [cytosol] + Glycyl-L-methionine [extracellular space] + H2O [cytosol] → ADP [cytosol] + Glycyl-L-methionine [cytosol] + H+ [cytosol] + phosphate [cytosol]
   Genes: SMU68_RS06230 or SMU68_RS06240 or SMU68_RS06235 or SMU68_RS06250

66. Glycyl-L-phenylalanine transport via ABC system
   ATP [cytosol] + Glycylphenylalanine [extracellular space] + H2O [cytosol] → ADP [cytosol] + Glycylphenylalanine [cytosol] + H+ [cytosol] + phosphate [cytosol]
   Genes: SMU68_RS06230 or SMU68_RS06240 or SMU68_RS06235 or SMU68_RS06250

67. Glycyl-L-proline transport via ABC system
   ATP [cytosol] + Glycylproline [extracellular space] + H2O [cytosol] → ADP [cytosol] + Glycylproline [cytosol] + H+ [cytosol] + phosphate [cytosol]
   Genes: SMU68_RS06230 or SMU68_RS06240 or SMU68_RS06235 or SMU68_RS06250

68. Glycyl-L-tyrosine transport via ABC system
   ATP [cytosol] + Glycyl-L-tyrosine [extracellular space] + H2O [cytosol] → ADP [cytosol] + Glycyl-L-tyrosine [cytosol] + H+ [cytosol] + phosphate [cytosol]
   Genes: SMU68_RS06230 or SMU68_RS06240 or SMU68_RS06235 or SMU68_RS06250

69. guanine transport in via proton symport
   Guanine [extracellular space] + H+ [extracellular space] → Guanine [cytosol] + H+ [cytosol]

70. H2O Transport via Diffusion
   H2O [extracellular space] ⇌ H2O [cytosol]

71. Heme transport via ABC system, EC 3.6.3.41
   ATP [cytosol] + H2O [cytosol] + Protoheme [extracellular space] → ADP [cytosol] + H+ [cytosol] + Protoheme [cytosol] + phosphate [cytosol]

72. hexanesulfonate transport via ABC system
   ATP [cytosol] + H2O [cytosol] + hexanesulfonate [extracellular space] → ADP [cytosol] + H+ [cytosol] + hexanesulfonate [cytosol] + phosphate [cytosol]
   Genes: unknown genes and SMU68_RS04000

73. Mercury (Hg+2) ABC transporter
   ATP [cytosol] + H2O [cytosol] + Hg2+ [cytosol] → ADP [cytosol] + H+ [cytosol] + Hg2+ [extracellular space] + phosphate [cytosol]
   Genes: SMU68_RS02750

74. L-histidine reversible transport via proton symport
   H+ [extracellular space] + L-histidine [extracellular space] ⇌ H+ [cytosol] + L-histidine [cytosol]

75. L-isoleucine transport via ABC system
   ATP [cytosol] + H2O [cytosol] + L-isoleucine [extracellular space] → ADP [cytosol] + H+ [cytosol] + L-isoleucine [cytosol] + phosphate [cytosol]
   Genes: SMU68_RS09150 or SMU68_RS09140 or SMU68_RS09145 or SMU68_RS09135

76. Inulin import through ABC transport system
   ATP [cytosol] + H2O [cytosol] + Chicory inulin [extracellular space] → ADP [cytosol] + H+ [cytosol] + Chicory inulin [cytosol] + phosphate [cytosol]

77. isethionate transport via ABC system
   ATP [cytosol] + H2O [cytosol] + Isethionic acid [extracellular space] → ADP [cytosol] + H+ [cytosol] + Isethionic acid [cytosol] + phosphate [cytosol]
   Genes: SMU68_RS04000 and unknown genes

78. Lactose transport via PEP:Pyr PTS, EC 2.8.3.1
   Lactose [extracellular space] + Phosphoenolpyruvate [cytosol] → Lactose 6-phosphate [cytosol] + Pyruvate [cytosol]
   Genes: SMU68_RS04325 or SMU68_RS04320 or SMU68_RS04325

79. L-cysteate transport via ABC system
   L-cysteate(1-) [extracellular space] + ATP [cytosol] + H2O [cytosol] → L-cysteate(1-) [cytosol] + ADP [cytosol] + H+ [cytosol] + phosphate [cytosol]
   Genes: SMU68_RS04000 and unknown genes

80. L-leucine transport via ABC system
   ATP [cytosol] + H2O [cytosol] + L-leucine [extracellular space] → ADP [cytosol] + H+ [cytosol] + L-leucine [cytosol] + phosphate [cytosol]
   Genes: SMU68_RS09150 or SMU68_RS09140 or SMU68_RS09145 or SMU68_RS09135 or SMU68_RS09130

81. L-lysine reversible transport via proton symport
   H+ [extracellular space] + L-lysine [extracellular space] ⇌ H+ [cytosol] + L-lysine [cytosol]

82. L-Lactate Reversible Transport via Proton Symport
   H+ [extracellular space] + L-lactate [extracellular space] ⇌ H+ [cytosol] + L-lactate [cytosol]

83. maltohexaose transport via ABC system
   ATP [cytosol] + H2O [cytosol] + Maltohexaose [extracellular space] → ADP [cytosol] + H+ [cytosol] + Maltohexaose [cytosol] + phosphate [cytosol]
   Genes: SMU68_RS01905 or SMU68_RS01910 or SMU68_RS01900

84. Maltotriose transport via ABC system, EC 3.6.3
   ATP [cytosol] + H2O [cytosol] + maltotriose [extracellular space] → ADP [cytosol] + H+ [cytosol] + maltotriose [cytosol] + phosphate [cytosol]
   Genes: SMU68_RS01910 and SMU68_RS01900 and SMU68_RS01905 and unknown gene

85. maltose transport via ABC system, EC 3.6.3.19
   ATP [cytosol] + H2O [cytosol] + Maltose [extracellular space] → ADP [cytosol] + H+ [cytosol] + Maltose [cytosol] + phosphate [cytosol]
   Genes: (SMU68_RS02205 and SMU68_RS02215 and SMU68_RS02210) or (SMU68_RS01915 or SMU68_RS02195) or (SMU68_RS01900 and SMU68_RS01910 and SMU68_RS01905)

86. maltose transport via PEP:Pyr PTS
   Maltose [extracellular space] + Phosphoenolpyruvate [cytosol] → Maltose 6-phosphate [cytosol] + Pyruvate [cytosol]
   Genes: SMU68_RS02740 and SMU68_RS02790 and SMU68_RS02790 and unknown gene

87. mannotriose transport via ABC transporter
   ATP [cytosol] + H2O [cytosol] + mannotriose (beta-1,4) [extracellular space] → ADP [cytosol] + H+ [cytosol] + mannotriose (beta-1,4) [cytosol] + phosphate [cytosol]

88. mannose transport via ABC transporter
   ATP [cytosol] + H2O [cytosol] + D-Mannose [extracellular space] → ADP [cytosol] + H+ [cytosol] + D-Mannose [cytosol] + phosphate [cytosol]

89. D-mannose transport via PEP:Pyr PTS
   D-Mannose [extracellular space] + Phosphoenolpyruvate [cytosol] → D-Mannose 6-phosphate [cytosol] + Pyruvate [cytosol]
   Genes: SMU68_RS04900 or (SMU68_RS02740 and SMU68_RS04895 and SMU68_RS04890 and unknown gene and SMU68_RS04890)

90. melibiose transport via ABC system (import)
   ATP [cytosol] + H2O [cytosol] + Melibiose [extracellular space] → ADP [cytosol] + H+ [cytosol] + Melibiose [cytosol] + phosphate [cytosol]

91. L-methionyl-L-alanine transport via ABC system
   ATP [cytosol] + H2O [cytosol] + L-methionyl-L-alanine [extracellular space] → ADP [cytosol] + H+ [cytosol] + L-methionyl-L-alanine [cytosol] + phosphate [cytosol]
   Genes: SMU68_RS06230 or SMU68_RS06240 or SMU68_RS06235 or SMU68_RS06250

92. D-methionine transport via ABC system
   ATP [cytosol] + H2O [cytosol] + D-Methionine [extracellular space] → ADP [cytosol] + H+ [cytosol] + D-Methionine [cytosol] + phosphate [cytosol]
   Genes: unknown gene and SMU68_RS08570 and SMU68_RS08585

93. L-methionine S-oxide transport via ABC system
   ATP [cytosol] + H2O [cytosol] + L-Methionine Sulfoxide [extracellular space] → ADP [cytosol] + H+ [cytosol] + L-Methionine Sulfoxide [cytosol] + phosphate [cytosol]
   Genes: SMU68_RS08585 and SMU68_RS08570 and unknown gene

94. L-methionine R-oxide transport via ABC system
   ATP [cytosol] + H2O [cytosol] + L-methionine-R-sulfoxide [extracellular space] → ADP [cytosol] + H+ [cytosol] + L-methionine-R-sulfoxide [cytosol] + phosphate [cytosol]
   Genes: SMU68_RS08585 and SMU68_RS08570 and unknown gene

95. L-methionine transport via ABC system
   ATP [cytosol] + H2O [cytosol] + L-methionine [extracellular space] → ADP [cytosol] + H+ [cytosol] + L-methionine [cytosol] + phosphate [cytosol]
   Genes: unknown gene and SMU68_RS08570 and SMU68_RS08585

96. Menaquinone secretion (menaquinone 7)
   Menaquinone 7 [extracellular space] → Menaquinone 7 [cytosol]

97. mannitol transport via PEP:Pyr PTS
   D-Mannitol [extracellular space] + Phosphoenolpyruvate [cytosol] → D-Mannitol 1-phosphate [cytosol] + Pyruvate [cytosol]
   Genes: SMU68_RS07270 and SMU68_RS07260 and unknown gene and SMU68_RS07260 and SMU68_RS02740

98. manganese transport via ABC system, EC 3.6.3.35
   ATP [cytosol] + H2O [cytosol] + Mn2+ [extracellular space] → ADP [cytosol] + H+ [cytosol] + Mn2+ [cytosol] + phosphate [cytosol]
   Genes: SMU68_RS07715 and SMU68_RS07720 and SMU68_RS07725 and unknown gene

99. manganese transport in via proton symport
   H+ [extracellular space] + Mn2+ [extracellular space] → H+ [cytosol] + Mn2+ [cytosol]
   Genes: SMU68_RS03720

100. MOPS transport via ABC system
   ATP [cytosol] + H2O [cytosol] + 3-(n-Morpholino)Propanesulfonic Acid [extracellular space] → ADP [cytosol] + H+ [cytosol] + 3-(n-Morpholino)Propanesulfonic Acid [cytosol] + phosphate [cytosol]
   Genes: unknown genes and SMU68_RS04000

101. methanesulfonate transport via ABC system (periplasm)
   ATP [cytosol] + H2O [cytosol] + methanesulfonate [extracellular space] → ADP [cytosol] + H+ [cytosol] + methanesulfonate [cytosol] + phosphate [cytosol]
   Genes: SMU68_RS04000 and unknown genes

102. Nicotinamide transport by proton symport reversible
   H+ [cytosol] + Nicotinamide [cytosol] ⇌ H+ [extracellular space] + Nicotinamide [extracellular space]

103. Transport of Ammonium ion, EC 3.2.1.18
   Ammonium [extracellular space] ⇌ Ammonium [cytosol]

104. NMN permease
   NMN [extracellular space] → NMN [cytosol]
   Genes: SMU68_RS05630

105. O2 transport in via diffusion
   O2 [extracellular space] → O2 [cytosol]

106. Lead (Pb+2) ABC transporter
   ATP [cytosol] + H2O [cytosol] + Lead [cytosol] → ADP [cytosol] + H+ [cytosol] + Lead [extracellular space] + phosphate [cytosol]
   Genes: SMU68_RS02750

107. L-phenylalanine reversible transport via proton symport
   H+ [extracellular space] + L-phenylalanine [extracellular space] ⇌ H+ [cytosol] + L-phenylalanine [cytosol]

108. phosphate transport via ABC system, EC 3.6.3.27
   ATP [cytosol] + H2O [cytosol] + phosphate [extracellular space] → ADP [cytosol] + H+ [cytosol] + 2 phosphate [cytosol]
   Genes: SMU68_RS07460 and SMU68_RS07455 and (SMU68_RS07470 or SMU68_RS07475) and SMU68_RS07465

109. Pantothenate transport via ECF transporter
   ATP [cytosol] + H2O [cytosol] + (R)-Pantothenate [extracellular space] → ADP [cytosol] + H+ [cytosol] + phosphate [cytosol] + (R)-Pantothenate [cytosol]

110. L-proline transport via ABC system
   ATP [cytosol] + H2O [cytosol] + L-proline [extracellular space] → ADP [cytosol] + H+ [cytosol] + phosphate [cytosol] + L-proline [cytosol]
   Genes: SMU68_RS01690 or SMU68_RS01685

111. Putrescine-ABC transport, EC 3.6.3.31
   ATP [cytosol] + H2O [cytosol] + Putrescine [extracellular space] → ADP [cytosol] + H+ [cytosol] + phosphate [cytosol] + Putrescine [cytosol]
   Genes: unknown gene and SMU68_RS05750 and SMU68_RS05760 and unknown genes and SMU68_RS05765 and SMU68_RS05755

112. Pyridoxamine transport via ECF transporter
   ATP [cytosol] + H2O [cytosol] + Pyridoxamine [extracellular space] → ADP [cytosol] + H+ [cytosol] + phosphate [cytosol] + Pyridoxamine [cytosol]

113. Ubiquinone-8 uptake via ABC transporter
   ATP [cytosol] + H2O [cytosol] + Ubiquinone-8 [extracellular space] → ADP [cytosol] + H+ [cytosol] + phosphate [cytosol] + Ubiquinone-8 [cytosol]

114. raffinose transport via ABC system (import)
   ATP [cytosol] + H2O [cytosol] + Raffinose [extracellular space] → ADP [cytosol] + H+ [cytosol] + phosphate [cytosol] + Raffinose [cytosol]

115. riboflavin transport in via proton symport reversible
   H+ [extracellular space] + Riboflavin [extracellular space] ⇌ H+ [cytosol] + Riboflavin [cytosol]
   Genes: SMU68_RS08980

116. salicin transport via PEP:Pyr PTS
   Phosphoenolpyruvate [cytosol] + Salicin [extracellular space] → Pyruvate [cytosol] + Salicin 6-phosphate [cytosol]
   Genes: SMU68_RS05775 and unknown gene and SMU68_RS05775 and SMU68_RS05775 and SMU68_RS02740

117. D sorbitol transport via PEPPyr PTS
   Phosphoenolpyruvate [cytosol] + D-glucitol [extracellular space] → Pyruvate [cytosol] + D-Sorbitol 6-phosphate [cytosol]
   Genes: SMU68_RS09535 and unknown gene and SMU68_RS09540 and SMU68_RS09530 and SMU68_RS02740

118. D sorbitol transport in via proton symport
   H+ [extracellular space] + D-glucitol [extracellular space] ⇌ H+ [cytosol] + D-glucitol [cytosol]

119. L-serine reversible transport via proton symport
   H+ [extracellular space] + L-serine [extracellular space] ⇌ H+ [cytosol] + L-serine [cytosol]

120. sulfate transport in via proton symport
   H+ [extracellular space] + sulfate [extracellular space] ⇌ H+ [cytosol] + sulfate [cytosol]

121. spermidine transport via ABC system, EC 3.6.3.31
   ATP [cytosol] + H2O [cytosol] + Spermidine [extracellular space] → ADP [cytosol] + H+ [cytosol] + phosphate [cytosol] + Spermidine [cytosol]
   Genes: SMU68_RS05760 and SMU68_RS05750 and SMU68_RS05755 and unknown genes and SMU68_RS05765 and unknown gene

122. stachyose transport via ABC system (import)
   ATP [cytosol] + H2O [cytosol] + Stachyose [extracellular space] → ADP [cytosol] + H+ [cytosol] + phosphate [cytosol] + Stachyose [cytosol]

123. Succinate transport via diffusion
   Succinate [cytosol] ⇌ Succinate [extracellular space]

124. sucrose transport via PEP:Pyr PTS, EC 2.7.1.69
   Phosphoenolpyruvate [cytosol] + Sucrose [extracellular space] → Pyruvate [cytosol] + Sucrose 6-phosphate [cytosol]
   Genes: SMU68_RS09350 and unknown gene and SMU68_RS09350 and SMU68_RS02740

125. sulfoacetate transport via ABC system
   ATP [cytosol] + H2O [cytosol] + sulfoacetate [extracellular space] → ADP [cytosol] + H+ [cytosol] + phosphate [cytosol] + sulfoacetate [cytosol]
   Genes: unknown genes and SMU68_RS04000

126. taurine transport via ABC system, EC 3.6.3.36
   ATP [cytosol] + H2O [cytosol] + Taurine [extracellular space] → ADP [cytosol] + H+ [cytosol] + phosphate [cytosol] + Taurine [cytosol]
   Genes: SMU68_RS04000 and unknown genes

127. Thiamine Transport in via Proton Antiport
   H+ [cytosol] + Thiamin [extracellular space] ⇌ H+ [extracellular space] + Thiamin [cytosol]

128. L-threonine reversible transport via proton symport
   H+ [extracellular space] + L-threonine [extracellular space] ⇌ H+ [cytosol] + L-threonine [cytosol]

129. trehalose transport via PEP:Pyr PTS, EC 2.7.1.69
   Phosphoenolpyruvate [cytosol] + Trehalose [extracellular space] → Pyruvate [cytosol] + alpha,alpha-Trehalose 6-phosphate [cytosol]
   Genes: SMU68_RS00330 and SMU68_RS02740 and SMU68_RS00330 and unknown gene

130. L-tryptophan reversible transport via proton symport
   H+ [extracellular space] + L-tryptophan [extracellular space] ⇌ H+ [cytosol] + L-tryptophan [cytosol]

131. uracil transport in via proton symport reversible
   H+ [extracellular space] + uracil [extracellular space] ⇌ H+ [cytosol] + uracil [cytosol]
   Genes: SMU68_RS08005

132. L-valine transport via ABC system
   ATP [cytosol] + H2O [cytosol] + L-valine [extracellular space] → ADP [cytosol] + H+ [cytosol] + phosphate [cytosol] + L-valine [cytosol]
   Genes: SMU68_RS09150 or SMU68_RS09140 or SMU68_RS09145 or SMU68_RS09135

133. D-xylitol transport via ABC system
   ATP [cytosol] + H2O [cytosol] + xylitol [extracellular space] → ADP [cytosol] + H+ [cytosol] + phosphate [cytosol] + xylitol [cytosol]

134. zinc transport via ABC system, EC 3.6.3.5
   ATP [cytosol] + H2O [cytosol] + Zinc [extracellular space] → ADP [cytosol] + H+ [cytosol] + phosphate [cytosol] + Zinc [cytosol]
   Genes: (SMU68_RS00555 or SMU68_RS04120) and SMU68_RS00560 and unknown gene

135. Major Facilitator(MFS) TCDB:2.A.1.14.6
   Chloride [extracellular space] ⇌ Chloride [cytosol]
   Genes: SMU68_RS05850 or SMU68_RS05845

136. 7-Aminoclonazepam transport, reversible, hypothetical reaction
   7-Aminoclonazepam [extracellular space] ⇌ 7-Aminoclonazepam [cytosol]

137. 7-Amino Nitrozepam transport, reversible, hypothetical reaction
   7-Amino Nitrozepam [extracellular space] ⇌ 7-Amino Nitrozepam [cytosol]

138. Chloramphenicol transport, reversible, hypothetical reaction
   Chloramphenicol [extracellular space] ⇌ Chloramphenicol [cytosol]

139. Clonazepam transport, reversible, hypothetical reaction
   Clonazepam [extracellular space] ⇌ Clonazepam [cytosol]

140. Nitrosochloramphenicol transport, reversible, hypothetical reaction
   Nitrosochloramphenicol [extracellular space] ⇌ Nitrosochloramphenicol [cytosol]

141. Nitrazepam transport, reversible, hypothetical reaction
   Nitrazepam, Benzalin, Neozepam [extracellular space] ⇌ Nitrazepam, Benzalin, Neozepam [cytosol]

142. Copper transport via ABC system, EC 3.6.3.4
   ATP [cytosol] + Cu2+ [extracellular space] + H2O [cytosol] → ADP [cytosol] + Cu2+ [cytosol] + H+ [cytosol] + phosphate [cytosol]
   Genes: SMU68_RS04100 or SMU68_RS02750

143. Copper export via ATPase, EC 3.6.3, 3.6.3.4
   ATP [cytosol] + Cu2+ [cytosol] + H2O [cytosol] → ADP [cytosol] + Cu2+ [extracellular space] + H+ [cytosol] + phosphate [cytosol]
   Genes: SMU68_RS04100 or SMU68_RS02750

144. potassium transport via uniport reversible (facilitated diffusion)
   potassium [extracellular space] ⇌ potassium [cytosol]

145. potassium proton antiporter irreversible
   H+ [extracellular space] + potassium [cytosol] → H+ [cytosol] + potassium [extracellular space]
   Genes: SMU68_RS08950 or (SMU68_RS06585 or SMU68_RS06580 or SMU68_RS08955)

146. magnesium transport via ABC system, EC 3.6.3.2
   ATP [cytosol] + H2O [cytosol] + magnesium [extracellular space] → ADP [cytosol] + H+ [cytosol] + magnesium [cytosol] + phosphate [cytosol]

147. magnesium transport in/out via permease (no H+)
   magnesium [cytosol] ⇌ magnesium [extracellular space]
   Genes: I6L88_RS00540 or SMU68_RS09295

Genes: SMU68_RS02740, SMU68_RS06230, SMU68_RS06240, SMU68_RS06235, SMU68_RS06250, SMU68_RS05775, SMU68_RS02210, SMU68_RS02215, SMU68_RS02205, SMU68_RS01915, SMU68_RS02195, SMU68_RS01520, SMU68_RS01525, SMU68_RS09410, SMU68_RS04000, SMU68_RS02750, SMU68_RS07090, SMU68_RS07080, SMU68_RS07070, SMU68_RS08250, SMU68_RS08265, SMU68_RS08255, SMU68_RS08260, I6L88_RS04290, SMU68_RS09295, SMU68_RS04230, SMU68_RS08565, SMU68_RS04100, 857130.3.414_25.peg, 857130.3.415_24.peg, 857130.3.416_23.peg, 857130.3.417_22.peg, SMU68_RS03165, SMU68_RS06855, SMU68_RS06860, SMU68_RS08075, SMU68_RS02790, SMU68_RS03155, SMU68_RS07765, SMU68_RS02835, SMU68_RS02840, SMU68_RS07770, SMU68_RS01690, SMU68_RS01685, SMU68_RS09150, SMU68_RS09140, SMU68_RS09145, SMU68_RS09135, SMU68_RS08950, SMU68_RS06585, SMU68_RS06580, SMU68_RS08955, SMU68_RS04325, SMU68_RS04320, SMU68_RS09130, SMU68_RS01905, SMU68_RS01910, SMU68_RS01900, SMU68_RS04900, SMU68_RS04895, SMU68_RS04890, SMU68_RS08570, SMU68_RS08585, I6L88_RS00540, SMU68_RS07270, SMU68_RS07260, SMU68_RS07715, SMU68_RS07720, SMU68_RS07725, SMU68_RS03720, SMU68_RS05630, SMU68_RS07460, SMU68_RS07455, SMU68_RS07470, SMU68_RS07475, SMU68_RS07465, SMU68_RS05750, SMU68_RS05760, SMU68_RS05765, SMU68_RS05755, SMU68_RS08980, SMU68_RS09535, SMU68_RS09540, SMU68_RS09530, SMU68_RS09350, SMU68_RS00330, SMU68_RS08005, SMU68_RS00555, SMU68_RS04120, SMU68_RS00560, SMU68_RS05850, SMU68_RS05845

Subsystem: Transport, extracellular